Lactobacillus parabuchneri strain FAM23281 (Tjmoutinho/Lactobacillus): Purine metabolism
Organism: Lentilactobacillus parabuchneri
50 reactions and 41 genes.
The model file names no subsystems; reactions are grouped by the subsystem or pathway that their identifiers have in BiGG, VMH, KEGG or MetaCyc, so a group may be only a fragment of its pathway.

1. ATP phosphohydrolase (protein-secreting) (rxn00062_c), EC 3.6.1.15, 3.6.1.3, 3.6.1.5
   H2O + ATP -> ADP + Phosphate + H+  (cytosol)
   Genes: 152331__SBML_DOT!SBML_DOT__peg_._2422 or (152331__SBML_DOT!SBML_DOT__peg_._1529 or 152331__SBML_DOT!SBML_DOT__peg_._1726)

2. inosine:phosphate alpha-D-ribosyltransferase (rxn01358_c), EC 2.4.2.1, 2.4.2.15
   Phosphate + Inosine <-> HYXN + Ribose 1-phosphate  (cytosol)
   Genes: 152331__SBML_DOT!SBML_DOT__peg_._1661

3. IMP:diphosphate phospho-D-ribosyltransferase (rxn00836_c), EC 2.4.2.8
   PRPP + HYXN -> PPi + H+ + IMP  (cytosol)
   Genes: 152331__SBML_DOT!SBML_DOT__peg_._1773

4. IMP:L-aspartate ligase (GDP-forming) (rxn00838_c), EC 6.3.4.4
   GTP + L-Aspartate + IMP -> Phosphate + GDP + 2 H+ + Adenylosuccinate  (cytosol)
   Genes: 152331__SBML_DOT!SBML_DOT__peg_._437

5. N6-(1,2-dicarboxyethyl)AMP AMP-lyase (fumarate-forming) (rxn00800_c), EC 4.3.2.2
   Adenylosuccinate <-> AMP + Fumarate  (cytosol)
   Genes: 152331__SBML_DOT!SBML_DOT__peg_._436 or 152331__SBML_DOT!SBML_DOT__peg_._436

6. 1-(5'-Phosphoribosyl)-5-amino-4-(N-succinocarboxamide)-imidazole AMP-lyase (rxn03136_c), EC 4.3.2.2
   SAICAR <-> H+ + Fumarate + AICAR  (cytosol)
   Genes: 152331__SBML_DOT!SBML_DOT__peg_._436 or 152331__SBML_DOT!SBML_DOT__peg_._436

7. 10-Formyltetrahydrofolate:5'-phosphoribosyl-5-amino-4-imidazolecarboxamide formyltransferase (rxn03137_c), EC 2.1.2.3
   10-Formyltetrahydrofolate + AICAR <-> Tetrahydrofolate + FAICAR  (cytosol)
   Genes: 152331__SBML_DOT!SBML_DOT__peg_._570 and 152331__SBML_DOT!SBML_DOT__peg_._570

8. 10-Formyltetrahydrofolate:5'-phosphoribosylglycinamide formyltransferase (rxn03004_c), EC 2.1.2.2
   10-Formyltetrahydrofolate + GAR <-> H+ + Tetrahydrofolate + N-Formyl-GAR  (cytosol)
   Genes: 152331__SBML_DOT!SBML_DOT__peg_._571 or 152331__SBML_DOT!SBML_DOT__peg_._571

9. 5'-Phosphoribosylformylglycinamide:L-glutamine amido-ligase (ADP-forming) (rxn03084_c), EC 6.3.5.3
   H2O + ATP + L-Glutamine + N-Formyl-GAR -> ADP + Phosphate + L-Glutamate + H+ + 5'-Phosphoribosylformylglycinamidine  (cytosol)
   Genes: 152331__SBML_DOT!SBML_DOT__peg_._574 and 152331__SBML_DOT!SBML_DOT__peg_._575

10. 2-(Formamido)-N1-(5-phosphoribosyl)acetamidine cyclo-ligase (ADP-forming) (rxn02937_c), EC 6.3.3.1
   ATP + 5'-Phosphoribosylformylglycinamidine <-> ADP + Phosphate + H+ + AIR  (cytosol)
   Genes: 152331__SBML_DOT!SBML_DOT__peg_._572 or 152331__SBML_DOT!SBML_DOT__peg_._572

11. IMP 1,2-hydrolase (decyclizing) (rxn00832_c), EC 2.1.2.3, 3.5.4.10
   H2O + IMP <-> FAICAR  (cytosol)
   Genes: 152331__SBML_DOT!SBML_DOT__peg_._570 and 152331__SBML_DOT!SBML_DOT__peg_._570

12. IMP:NAD+ oxidoreductase (rxn00834_c), EC 1.1.1.205
   H2O + NAD + IMP <-> NADH + H+ + XMP  (cytosol)
   Genes: 152331__SBML_DOT!SBML_DOT__peg_._363

13. Xanthosine-5'-phosphate:L-glutamine amido-ligase (AMP-forming) (rxn00917_c), EC 6.3.5.2
   H2O + ATP + L-Glutamine + XMP -> PPi + AMP + L-Glutamate + 3 H+ + GMP  (cytosol)

14. inosine-5'-phosphate:NADP+ oxidoreductase (aminating) (rxn00837_c), EC 1.6.6.8, 1.7.1.7
   NADPH + 2 H+ + GMP -> NADP + NH3 + IMP  (cytosol)
   Genes: 152331__SBML_DOT!SBML_DOT__peg_._438

15. ATP:GMP phosphotransferase (rxn00239_c), EC 2.7.4.8
   ATP + H+ + GMP <-> ADP + GDP  (cytosol)
   Genes: 152331__SBML_DOT!SBML_DOT__peg_._2127 or 152331__SBML_DOT!SBML_DOT__peg_._2127

16. Inosine ribohydrolase (rxn01299_c), EC 3.2.2.1, 3.2.2.2, 3.2.2.8
   H2O + Inosine <-> D-Ribose + HYXN  (cytosol)
   Genes: 152331__SBML_DOT!SBML_DOT__peg_._460

17. Adenosine ribohydrolase (rxn00927_c), EC 3.2.2.1, 3.2.2.7, 3.2.2.8
   H2O + Adenosine <-> D-Ribose + Adenine  (cytosol)
   Genes: 152331__SBML_DOT!SBML_DOT__peg_._460

18. Xanthosine ribohydrolase (rxn01545_c), EC 3.2.2.1, 3.2.2.8
   H2O + Xanthosine <-> D-Ribose + XAN  (cytosol)
   Genes: 152331__SBML_DOT!SBML_DOT__peg_._460

19. Guanosine ribohydrolase (rxn01226_c), EC 3.2.2.1, 3.2.2.8
   H2O + Guanosine <-> D-Ribose + Guanine  (cytosol)
   Genes: 152331__SBML_DOT!SBML_DOT__peg_._460

20. guanosine:phosphate alpha-D-ribosyltransferase (rxn01548_c), EC 2.4.2.1, 2.4.2.15
   Phosphate + Guanosine <-> Guanine + Ribose 1-phosphate  (cytosol)
   Genes: 152331__SBML_DOT!SBML_DOT__peg_._1661

21. GMP:diphosphate 5-phospho-alpha-D-ribosyltransferase (rxn00915_c), EC 2.4.2.22, 2.4.2.7, 2.4.2.8
   PRPP + Guanine -> PPi + H+ + GMP  (cytosol)
   Genes: 152331__SBML_DOT!SBML_DOT__peg_._1773

22. Deoxyguanosine:orthophosphate ribosyltransferase (rxn01446_c), EC 2.4.2.1, 2.4.2.4
   Phosphate + Deoxyguanosine <-> Guanine + deoxyribose-1-phosphate  (cytosol)
   Genes: 152331__SBML_DOT!SBML_DOT__peg_._1661

23. Guanine aminohydrolase (rxn01225_c), EC 3.5.4.3
   H2O + H+ + Guanine -> NH3 + XAN  (cytosol)
   Genes: 152331__SBML_DOT!SBML_DOT__peg_._1429

24. XMP:pyrophosphate phosphoribosyltransferase (rxn01544_c), EC 2.4.2.22, 2.4.2.8
   PRPP + XAN -> PPi + H+ + XMP  (cytosol)
   Genes: 152331__SBML_DOT!SBML_DOT__peg_._1773 or 152331__SBML_DOT!SBML_DOT__peg_._1644

25. Xanthosine:orthophosphate ribosyltransferase (rxn01649_c), EC 2.4.2.-, 2.4.2.1
   Phosphate + Xanthosine <-> XAN + Ribose 1-phosphate  (cytosol)
   Genes: 152331__SBML_DOT!SBML_DOT__peg_._1661

26. Adenosine:phosphate alpha-D-ribosyltransferase (rxn01138_c), EC 2.4.2.1
   Phosphate + Adenosine <-> Adenine + Ribose 1-phosphate  (cytosol)
   Genes: 152331__SBML_DOT!SBML_DOT__peg_._1661

27. AMP:diphosphate phospho-D-ribosyltransferase (rxn00139_c), EC 2.4.2.7, 2.4.2.8
   PRPP + Adenine -> PPi + AMP + H+  (cytosol)
   Genes: 152331__SBML_DOT!SBML_DOT__peg_._1044 or 152331__SBML_DOT!SBML_DOT__peg_._181

28. Deoxyadenosine:orthophosphate ribosyltransferase (rxn01859_c), EC 2.4.2.1
   Phosphate + Deoxyadenosine <-> Adenine + deoxyribose-1-phosphate  (cytosol)
   Genes: 152331__SBML_DOT!SBML_DOT__peg_._1661

29. Deoxyinosine:orthophosphate ribosyltransferase (rxn01985_c), EC 2.4.2.1, 2.4.2.4
   Phosphate + Deoxyinosine <-> HYXN + deoxyribose-1-phosphate  (cytosol)
   Genes: 152331__SBML_DOT!SBML_DOT__peg_._1661

30. urate-3-ribonucleoside:phosphate D-ribosyltransferase (rxn06205_c), EC 2.4.2.16
   Phosphate + Urate-3-ribonucleoside <-> Urate + Ribose 1-phosphate  (cytosol)
   Genes: 152331__SBML_DOT!SBML_DOT__peg_._1663

31. guanosine-3',5'-bis(diphosphate) 3'-diphosphohydrolase (rxn00242_c), EC 3.1.7.2
   H2O + Guanosine 3',5'-bis(diphosphate) -> PPi + GDP  (cytosol)
   Genes: 152331__SBML_DOT!SBML_DOT__peg_._2266

32. ATP:AMP phosphotransferase (rxn00097_c), EC 2.7.4.3
   ATP + AMP + H+ <-> 2 ADP  (cytosol)
   Genes: 152331__SBML_DOT!SBML_DOT__peg_._1629

33. ATP:deoxyguanosine 5'-phosphotransferase (rxn01444_c), EC 2.7.1.113
   ATP + Deoxyguanosine <-> ADP + H+ + dGMP  (cytosol)
   Genes: ((152331__SBML_DOT!SBML_DOT__peg_._1598 or 152331__SBML_DOT!SBML_DOT__peg_._2011) and (152331__SBML_DOT!SBML_DOT__peg_._1598 or 152331__SBML_DOT!SBML_DOT__peg_._2011)) or (152331__SBML_DOT!SBML_DOT__peg_._1598 or 152331__SBML_DOT!SBML_DOT__peg_._2011)

34. ATP:(d)GMP phosphotransferase (rxn01509_c), EC 2.7.4.12, 2.7.4.8
   ATP + H+ + dGMP <-> ADP + dGDP  (cytosol)
   Genes: 152331__SBML_DOT!SBML_DOT__peg_._2127 or 152331__SBML_DOT!SBML_DOT__peg_._2127

35. 5-phosphoribosylamine:diphosphate phospho-alpha-D-ribosyltransferase (glutamate-amidating) (rxn00790_c), EC 2.4.2.14
   H2O + L-Glutamine + PRPP -> PPi + L-Glutamate + H+ + 5-Phosphoribosylamine  (cytosol)
   Genes: 152331__SBML_DOT!SBML_DOT__peg_._573 or 152331__SBML_DOT!SBML_DOT__peg_._1112

36. 5-Phospho-D-ribosylamine:glycine ligase (ADP-forming) (rxn02895_c), EC 6.3.4.13
   ATP + Glycine + 5-Phosphoribosylamine -> ADP + Phosphate + H+ + GAR  (cytosol)
   Genes: 152331__SBML_DOT!SBML_DOT__peg_._569

37. 1-(5-Phosphoribosyl)-5-amino-4-carboxyimidazole:L-aspartate ligase (ADP-forming) (rxn03147_c), EC 6.3.2.6
   ATP + L-Aspartate + 5'-Phosphoribosyl-4-carboxy-5-aminoimidazole -> ADP + Phosphate + H+ + SAICAR  (cytosol)
   Genes: 152331__SBML_DOT!SBML_DOT__peg_._577 or 152331__SBML_DOT!SBML_DOT__peg_._572

38. ADPribose ribophosphohydrolase (rxn00775_c), EC 3.6.1.-, 3.6.1.13, 3.6.1.21
   H2O + ADPribose -> AMP + 2 H+ + ribose-5-phosphate  (cytosol)
   Genes: 152331__SBML_DOT!SBML_DOT__peg_._254

39. ATP:deoxyadenosine 5'-phosphotransferase (rxn01508_c), EC 2.7.1.76
   ATP + Deoxyadenosine <-> ADP + H+ + dAMP  (cytosol)
   Genes: (152331__SBML_DOT!SBML_DOT__peg_._1598 or 152331__SBML_DOT!SBML_DOT__peg_._2011) and (152331__SBML_DOT!SBML_DOT__peg_._1598 or 152331__SBML_DOT!SBML_DOT__peg_._2011)

40. ATP:dAMP phosphotransferase (rxn01127_c), EC 2.7.4.11, 2.7.4.3
   ATP + H+ + dAMP <-> ADP + dADP  (cytosol)
   Genes: 152331__SBML_DOT!SBML_DOT__peg_._1629

41. 2'-Deoxyadenosine 5'-diphosphate:oxidized-thioredoxin 2'-oxidoreductase (rxn05231_c), EC 1.17.4.1
   ADP + trdrd -> H2O + dADP + trdox  (cytosol)
   Genes: 152331__SBML_DOT!SBML_DOT__peg_._1171 and 152331__SBML_DOT!SBML_DOT__peg_._1894 and 152331__SBML_DOT!SBML_DOT__peg_._1895

42. ATP:GTP 3'-diphosphotransferase (rxn00303_c), EC 2.7.6.5
   ATP + GTP <-> AMP + 2 H+ + Guanosine 5'-triphosphate,3'-diphosphate  (cytosol)
   Genes: 152331__SBML_DOT!SBML_DOT__peg_._2266 or (152331__SBML_DOT!SBML_DOT__peg_._1119 or 152331__SBML_DOT!SBML_DOT__peg_._278)

43. ATP:adenosine 5'-phosphotransferase (rxn00134_c), EC 2.7.1.20, 2.7.1.74
   ATP + Adenosine <-> ADP + AMP + H+  (cytosol)
   Genes: 152331__SBML_DOT!SBML_DOT__peg_._2058

44. 2'-Deoxyguanosine 5'-diphosphate:oxidized-thioredoxin 2'-oxidoreductase (rxn05233_c), EC 1.17.4.1
   GDP + trdrd -> H2O + dGDP + trdox  (cytosol)
   Genes: 152331__SBML_DOT!SBML_DOT__peg_._1171 and 152331__SBML_DOT!SBML_DOT__peg_._1894 and 152331__SBML_DOT!SBML_DOT__peg_._1895

45. ATP:carbamate phosphotransferase (rxn00114_c), EC 2.7.2.2
   ATP + CO2 + NH3 <-> ADP + 2 H+ + Carbamoylphosphate  (cytosol)
   Genes: 152331__SBML_DOT!SBML_DOT__peg_._479 or 152331__SBML_DOT!SBML_DOT__peg_._634

46. 5-Hydroxyisourate amidohydrolase (rxn04453_c), EC 3.5.2.17
   H2O + 5-Hydroxyisourate -> H+ + 5-Hydroxy-2-oxo-4-ureido-2,5-dihydro-1H-imidazole-5-carboxylate  (cytosol)
   Genes: 152331__SBML_DOT!SBML_DOT__peg_._688

47. rxn04457 (rxn04457_c)
   5-Hydroxy-2-oxo-4-ureido-2,5-dihydro-1H-imidazole-5-carboxylate -> CO2 + (R)-Allantoin  (cytosol)

48. allantoate amidinohydrolase (decarboxylating) (rxn01747_c), EC 3.5.3.9
   H2O + 2 H+ + Allantoate -> CO2 + NH3 + Ureidoglycine  (cytosol)
   Genes: 152331__SBML_DOT!SBML_DOT__peg_._1150

49. Ureidoglycine aminohydrolase (rxn03842_c), EC 3.5.3.-, 3.5.3.26
   H2O + Ureidoglycine <-> NH3 + Ureidoglycolate  (cytosol)
   Genes: 152331__SBML_DOT!SBML_DOT__peg_._1150 or 152331__SBML_DOT!SBML_DOT__peg_._635

50. rxn03323 (rxn03323_c), EC 3.5.3.-
   H2O + 2 H+ + 5-Ureido-4-imidazole carboxylate <-> CO2 + NH3 + 5-Amino-4-imidazole carboxylate  (cytosol)
   Genes: 152331__SBML_DOT!SBML_DOT__peg_._635